One subsystem of KBase model GCF_000007985.2, a genome-scale metabolic model of Geobacter sulfurreducens PCA: 15 reactions and 9 genes.
The model file names no subsystems; reactions are grouped by the subsystem or pathway that their identifiers have in BiGG, VMH, KEGG or MetaCyc, so a group may be only a fragment of its pathway.

1. Propanoyl-CoA:carbon-dioxide ligase (ADP-forming), EC 6.4.1.3
   ATP + Propionyl-CoA + H2CO3 => ADP + Phosphate + H+ + D-methylmalonyl-CoA  (cytosol)
   Genes: GSU3300 or GSU3299

2. Methylmalonyl-CoA epimerase, EC 5.1.99.1
   L-methylmalonyl-CoA <=> D-methylmalonyl-CoA  (cytosol)
   Genes: GSU3303

3. 2-methylpropanoyl-CoA:enzyme N6-(dihydrolipoyl)lysine S-(2-methylpropanoyl)transferase, EC 2.3.1.168
   Dihydrolipoamide + Isobutyryl-CoA <=> CoA + S-(2-Methylpropionyl)-dihydrolipoamide  (cytosol)
   Genes: GSU2656

4. rxn07431, EC 1.2.4.4
   Lipoamide + 2-Methyl-1-hydroxypropyl-TPP <=> TPP + S-(2-Methylpropionyl)-dihydrolipoamide  (cytosol)
   Genes: GSU2654 and GSU3019 and GSU2655

5. rxn07434, EC 1.2.4.4
   TPP + H+ + 3MOP => CO2 + 2-Methyl-1-hydroxybutyl-TPP  (cytosol)
   Genes: GSU2654 and GSU3019 and GSU2655

6. rxn07435, EC 1.2.4.4
   Lipoamide + 2-Methyl-1-hydroxybutyl-TPP <=> TPP + S-(2-Methylbutanoyl)-dihydrolipoamide-E  (cytosol)
   Genes: GSU2654 and GSU3019 and GSU2655

7. rxn07433, EC 1.2.4.4
   Lipoamide + 3-Methyl-1-hydroxybutyl-TPP <=> TPP + S-(3-Methylbutanoyl)-dihydrolipoamide-E  (cytosol)
   Genes: GSU2654 and GSU3019 and GSU2655

8. rxn07430, EC 1.2.4.4
   TPP + H+ + 3-Methyl-2-oxobutanoate => CO2 + 2-Methyl-1-hydroxypropyl-TPP  (cytosol)
   Genes: GSU2654 and GSU3019 and GSU2655

9. rxn07432, EC 1.2.4.4
   TPP + H+ + 4MOP => CO2 + 3-Methyl-1-hydroxybutyl-TPP  (cytosol)
   Genes: GSU2654 and GSU3019 and GSU2655

10. 3-methylbutanoyl-CoA:enzyme N6-(dihydrolipoyl)lysine S-(3-methylbutanoyl)transferase, EC 2.3.1.168
   Dihydrolipoamide + Isovaleryl-CoA <=> CoA + S-(3-Methylbutanoyl)-dihydrolipoamide-E  (cytosol)
   Genes: GSU2656

11. (S)-2-methylbutanoyl-CoA:enzyme N6-(dihydrolipoyl)lysine S-(2-methylbutanoyl)transferase, EC 2.3.1.168
   Dihydrolipoamide + 2-Methylbutyryl-CoA <=> CoA + S-(2-Methylbutanoyl)-dihydrolipoamide-E  (cytosol)
   Genes: GSU2656

12. L-Isoleucine:2-oxoglutarate aminotransferase, EC 2.6.1.42
   2-Oxoglutarate + L-Isoleucine <=> L-Glutamate + 3MOP  (cytosol)
   Genes: GSU0656

13. L-Valine:2-oxoglutarate aminotransferase, EC 2.6.1.42, 2.6.1.6
   2-Oxoglutarate + L-Valine <=> L-Glutamate + 3-Methyl-2-oxobutanoate  (cytosol)
   Genes: GSU0656

14. L-Leucine:2-oxoglutarate aminotransferase, EC 2.6.1.42, 2.6.1.6, 2.6.1.67
   2-Oxoglutarate + L-Leucine <=> L-Glutamate + 4MOP  (cytosol)
   Genes: GSU0656

15. (R)-Methylmalonyl-CoA CoA-carbonylmutase, EC 5.4.99.2
   L-methylmalonyl-CoA <=> Succinyl-CoA  (cytosol)
   Genes: GSU3302

Subsystem: Valine, leucine and isoleucine degradation